One subsystem of filtered-Reactions.tbl (DriesClose/Validation-PaRMMoSaHN), a genome-scale metabolic model of an organism or community that the file does not name: 15 reactions and 2 genes.

reaction | equation | compartment | EC | gene rule | PMID
cellobiose glucohydrolase | H2O + CELB -> 2 beta-D-Glucose | cytosol | 3.2.1.21 | BPNJPA_02445 or BPNJPA_09500 | -
cellobiose glucohydrolase | H2O + CELB -> 2 D-Glucose | cytosol | 3.2.1.21 | BPNJPA_02445 or BPNJPA_09500 | -
beta-glucosidase (methyl-alpha-D-glucoside) | H2O + alpha-Methyl-D-glucoside <-> D-Glucose + Methanol | cytosol | 3.2.1.21 | BPNJPA_02445 or BPNJPA_09500 | -
beta-glucosidase | H2O + beta-Methylglucoside <-> D-Glucose + Methanol | cytosol | 3.2.1.21 | BPNJPA_02445 or BPNJPA_09500 | -
beta-D-Glucosyl-2-coumarinate glucohydrolase | H2O + beta-D-Glucosyl-2-coumarinate -> D-Glucose + 2-Coumarinate | cytosol | 3.2.1.21 | BPNJPA_02445 or BPNJPA_09500 | -
D-Glucoside glucohydrolase | H2O + D-Glucoside -> D-Glucose + ROH | cytosol | 3.2.1.21 | BPNJPA_02445 or BPNJPA_09500 | -
Cyanoglycoside glucohydrolase | H2O + Cyanoglycoside -> D-Glucose + Cyanohydrin | cytosol | 3.2.1.21 | BPNJPA_02445 or BPNJPA_09500 | -
cellobiose glucohydrolase | H2O + beta-Cellobiose -> 2 beta-D-Glucose | cytosol | 3.2.1.21 | BPNJPA_02445 or BPNJPA_09500 | -
cellobiose glucohydrolase | H2O + alpha-Cellobiose -> 2 ALPHA-D-GLUCOSE | cytosol | 3.2.1.21 | BPNJPA_02445 or BPNJPA_09500 | -
Cyanoglycoside glucohydrolase | H2O + Cyanoglycoside -> beta-D-Glucose + Cyanohydrin | cytosol | 3.2.1.21 | BPNJPA_02445 or BPNJPA_09500 | -
Cyanoglycoside glucohydrolase | H2O + Cyanoglycoside -> Cyanohydrin + ALPHA-D-GLUCOSE | cytosol | 3.2.1.21 | BPNJPA_02445 or BPNJPA_09500 | -
beta-D-Glucosyl-2-coumarinate glucohydrolase | H2O + beta-D-Glucosyl-2-coumarinate -> beta-D-Glucose + 2-Coumarinate | cytosol | 3.2.1.21 | BPNJPA_02445 or BPNJPA_09500 | -
beta-D-Glucosyl-2-coumarinate glucohydrolase | H2O + beta-D-Glucosyl-2-coumarinate -> 2-Coumarinate + ALPHA-D-GLUCOSE | cytosol | 3.2.1.21 | BPNJPA_02445 or BPNJPA_09500 | -
1,4-beta-D-Glucan glucohydrolase | H2O + Cellulose -> beta-D-Glucose | cytosol | 3.2.1.21 | BPNJPA_02445 or BPNJPA_09500 | -
Extracellular cellulose degradation | 499 H2O + Cellulose-e0 -> 500 D-Glucose | extracellular space | 3.2.1.21 | BPNJPA_02445 or BPNJPA_09500 | -

Subsystem: lotaustralin degradation